# Thioredoxin Pathway (SMP0355943)

Organism: Bacteroides sp. 2_1_22
Category: Metabolite Pathway / Metabolic
Propagated by homology from SMP0002094

## Description
Thioredoxins are a class of proteins that are used in redox reactions, and are found in all living organisms. In humans, they respond to reactive oxygen species, while in plants they are important for growth, photosynthesis, flowering and seed formation. In E. coli, thioredoxins catalyze a number of redox reactions, and are important in stress response, as well as other functions. In this pathway, oxidized thioredoxin is reduced by thioredoxin reductase, in order to form reduced thioredoxin. This reaction also uses NADPH as a cofactor. Reduced thioredoxin then, as part of a redox reaction, acts as the oxidizing agent and converts an oxidized electron acceptor into a reduced electron acceptor. This then produces oxidized thioredoxin, which can be further reduced and reused in other redox reactions.